Pentose phosphate pathway in an organism or community that the file does not name
Subsystem of 100_or_mb1_mdr_rdr_dp_mb2_lib_bz_fix (JorgeAEP/JorgeEspejel_MasterThesis), a genome-scale metabolic model of an organism or community that the file does not name. It holds 11 reactions and 16 genes.
The model file names no subsystems; reactions are grouped by the subsystem or pathway that their identifiers have in BiGG, VMH, KEGG or MetaCyc, so a group may be only a fragment of its pathway.

1. 2-dehydro-3-deoxy-phosphogluconate aldolase, EC 4.1.2.14, 4.1.2.55
   2-Dehydro-3-deoxy-D-gluconate 6-phosphate -> Glyceraldehyde 3-phosphate + Pyruvate  (cytosol)
   Genes: DNMBOK_00180 or DNMBOK_03703

2. Transaldolase, EC 2.2.1.2
   Glyceraldehyde 3-phosphate + Sedoheptulose 7-phosphate <-> D-Erythrose 4-phosphate + D-Fructose 6-phosphate  (cytosol)
   Genes: DNMBOK_01637 or DNMBOK_03940

3. Sedoheptulose 1,7-bisphosphate D-glyceraldehyde-3-phosphate-lyase, EC 4.1.2.13
   Sedoheptulose 1,7-bisphosphate <-> Dihydroxyacetone phosphate + D-Erythrose 4-phosphate  (cytosol)
   Genes: DNMBOK_00459 or DNMBOK_00984

4. Transketolase, EC 2.2.1.1
   D-Erythrose 4-phosphate + D-Xylulose 5-phosphate <-> D-Fructose 6-phosphate + Glyceraldehyde 3-phosphate  (cytosol)
   Genes: DNMBOK_04618 or DNMBOK_04619 or (DNMBOK_04618 and DNMBOK_04619)

5. Transketolase, EC 2.2.1.1
   Alpha-D-Ribose 5-phosphate + D-Xylulose 5-phosphate <-> Glyceraldehyde 3-phosphate + Sedoheptulose 7-phosphate  (cytosol)
   Genes: DNMBOK_04618 or DNMBOK_04619 or (DNMBOK_04618 and DNMBOK_04619)

6. Phosphofructokinase (s7p), EC 2.7.1.11
   ATP + Sedoheptulose 7-phosphate -> ADP + H+ + Sedoheptulose 1,7-bisphosphate  (cytosol)
   Genes: DNMBOK_03969

7. Glucose 6-phosphate dehydrogenase, EC 1.1.1.363, 1.1.1.49
   D-Glucose 6-phosphate + NADP+ <-> 6-phospho-D-glucono-1,5-lactone + H+ + NADPH  (cytosol)
   Genes: DNMBOK_04263

8. 6-phosphogluconolactonase, EC 3.1.1.31
   6-phospho-D-glucono-1,5-lactone + H2O -> 6-Phospho-D-gluconate + H+  (cytosol)
   Genes: DNMBOK_02119 or DNMBOK_03930 or DNMBOK_04264

9. Phosphogluconate dehydrogenase, EC 1.1.1.351, 1.1.1.44
   6-Phospho-D-gluconate + NADP+ -> CO2 + NADPH + D-Ribulose 5-phosphate  (cytosol)
   Genes: DNMBOK_04262

10. Ribulose 5-phosphate 3-epimerase, EC 5.1.3.1
   D-Ribulose 5-phosphate <-> D-Xylulose 5-phosphate  (cytosol)
   Genes: DNMBOK_00948

11. Ribose-5-phosphate isomerase, EC 5.3.1.6
   Alpha-D-Ribose 5-phosphate <-> D-Ribulose 5-phosphate  (cytosol)
   Genes: DNMBOK_00529